One subsystem of 1196186.3 (emmamglass/PATHGENN), a genome-scale metabolic model of Listeria monocytogenes serotype 1/2a str. 08-7669: 16 reactions and 20 genes.
The model file names no subsystems; reactions are grouped by the subsystem or pathway that their identifiers have in BiGG, VMH, KEGG or MetaCyc, so a group may be only a fragment of its pathway.
Identifiers like euz:DVS28_a5011 are KEGG genes, often of other species, which seem to stand in for this genome's matching genes.

1. Glycerophosphodiester phosphodiesterase (Glycerophosphoethanolamine), EC 3.1.4.2, 3.1.4.46
   Glycerophosphoethanolamine + H2O => Glycerol-3-phosphate + Aminoethanol + H+  (cytosol)
   Genes: euz:DVS28_a5011 or lmn:LM5578_1430 or bcf:bcf_13095 or lmn:LM5578_0644

2. CTP:sn-glycerol-3-phosphate cytidylyltransferase, EC 2.7.7.39
   CTP + Glycerol-3-phosphate <=> CDPglycerol + PPi  (cytosol)
   Genes: lmo:lmo1089

3. CDPdiacylglycerol:sn-glycerol-3-phosphate 3-phosphatidyltransferase, EC 2.7.8.5
   CDP-diacylglycerol + Glycerol-3-phosphate <=> CMP + H+ + Phosphatidylglycerophosphate  (cytosol)
   Genes: lmo:lmo1396

4. Phosphatidylglycerophosphate phosphohydrolase, EC 3.1.3.27
   Phosphatidylglycerophosphate + H2O <=> Phosphatidylglycerol + Phosphate  (cytosol)
   Genes: bpu:BPUM_2891

5. Phosphatidylglycerol cholinephosphohydrolase, EC 3.1.4.3
   Phosphatidylglycerol + H2O <=> H+ + Glycerol-3-phosphate + 1,2-Diacyl-sn-glycerol  (cytosol)
   Genes: lmn:LM5578_2813

6. Geranylgeranyl Diphosphate:Sn-Glyceryl Phosphate Geranylgeranyltransferase, EC 2.5.1.41
   Glycerol-3-phosphate + Geranylgeranyl diphosphate => sn-3-O-(Geranylgeranyl)glycerol 1-phosphate + PPi + H+  (cytosol)
   Genes: mez:Mtc_2486

7. 1.1.1.8-RXN, EC 1.1.1.94
   NAD + Glycerol-3-phosphate <=> NADH + H+ + Glycerone-phosphate  (cytosol)
   Genes: lmo:lmo1936

8. Glycerol-3-Phosphate Dehydrogenase (Nad(P)+)-(Nadp), EC 1.1.1.94
   NADP + Glycerol-3-phosphate <=> NADPH + H+ + Glycerone-phosphate  (cytosol)
   Genes: lmo:lmo1936

9. RXN-6841, EC 1.1.5.3, 1.1.99.5
   FAD + Glycerol-3-phosphate <=> FADH2 + Glycerone-phosphate  (cytosol)
   Genes: lmo:lmo1293

10. Phosphatidylethanolamine Ethanolaminephosphohydrolase, EC 3.1.4.3
   H2O + Phosphatidylethanolamine <=> Phosphoethanolamine + H+ + 1,2-Diacyl-sn-glycerol  (cytosol)
   Genes: lmn:LM5578_2813

11. cardiolipin synthase, EC 2.7.8.-
   2 Phosphatidylglycerol <=> Cardiolipin + Glycerol  (cytosol)
   Genes: lmo:lmo2503 or anr:Ana3638_18280 or lmn:LM5578_3015 or xph:XppCFBP6546_13635

12. Ethanolamine Ammonia-Lyase (Acetaldehyde-Forming), EC 4.3.1.7
   Aminoethanol => Acetaldehyde + NH3  (cytosol)
   Genes: lmo:lmo1175 or lmn:LM5578_1247 or lmo:lmo1176

13. Phosphatidylethanolamine phosphatidohydrolase, EC 3.1.4.4
   Phosphatidylethanolamine + H2O <=> 1,2-diacyl-sn-glycerol 3-phosphate + H+ + Aminoethanol  (cytosol)
   Genes: pprf:DPRO_1097

14. Phosphatidylcholine phosphatidohydrolase, EC 3.1.4.4
   Lecithin + H2O <=> H+ + Choline + 1,2-diacyl-sn-glycerol 3-phosphate  (cytosol)
   Genes: pprf:DPRO_1097

15. CTP:phosphatidate cytidyltransferase, EC 2.7.7.41
   CTP + 1,2-diacyl-sn-glycerol 3-phosphate <=> PPi + CDP-diacylglycerol  (cytosol)
   Genes: lmo:lmo1316

16. Sn-Glycero-3-Phosphocholine Glycerophosphohydrolase, EC 3.1.4.2, 3.1.4.46
   Glycerophosphocholine + H2O => Choline + H+ + Glycerol-3-phosphate  (cytosol)
   Genes: euz:DVS28_a5011 or lmn:LM5578_1430 or bcf:bcf_13095 or lmn:LM5578_0644

Subsystem: Glycerophospholipid metabolism